Fatty acid metabolism - Arthrobacter sp. EM1
KEGG pathway arte01212
Organism: Arthrobacter sp. EM1 (Prokaryotes > Bacteria > Actinomycetota > Arthrobacter)
The steps and any description are KEGG's general ones. This genome's genes are matched to them by orthology.
Only part of this genome's gene assignments is listed here.
Class: Pathway map

Reactions:
* Acetyl-[acyl-carrier protein] + Malonyl-[acyl-carrier protein] => Acetoacetyl-[acp]. Acetyl-[acyl-carrier protein] + Malonyl-[acyl-carrier protein] <=> Acetoacetyl-[acp] + CO2 + Acyl-carrier protein (R04355, EC 2.3.1.179). Catalysed by 3-oxoacyl-[acyl-carrier-protein] synthase II: QI450_17605.
* Butyryl-[acp] + Malonyl-[acyl-carrier protein] => 3-Oxohexanoyl-[acp]. Butyryl-[acp] + Malonyl-[acyl-carrier protein] <=> 3-Oxohexanoyl-[acp] + CO2 + Acyl-carrier protein (R04952, EC 2.3.1.179). Catalysed by 3-oxoacyl-[acyl-carrier-protein] synthase II: QI450_17605.
* Hexanoyl-[acp] + Malonyl-[acyl-carrier protein] => 3-Oxooctanoyl-[acp]. Hexanoyl-[acp] + Malonyl-[acyl-carrier protein] <=> 3-Oxooctanoyl-[acp] + CO2 + Acyl-carrier protein (R04957, EC 2.3.1.179). Catalysed by 3-oxoacyl-[acyl-carrier-protein] synthase II: QI450_17605.
* Octanoyl-[acp] + Malonyl-[acyl-carrier protein] => 3-Oxodecanoyl-[acp]. Octanoyl-[acp] + Malonyl-[acyl-carrier protein] <=> 3-Oxodecanoyl-[acp] + CO2 + Acyl-carrier protein (R04960, EC 2.3.1.179). Catalysed by 3-oxoacyl-[acyl-carrier-protein] synthase II: QI450_17605.
* Decanoyl-[acp] + Malonyl-[acyl-carrier protein] => 3-Oxododecanoyl-[acp]. Decanoyl-[acp] + Malonyl-[acyl-carrier protein] <=> 3-Oxododecanoyl-[acp] + CO2 + Acyl-carrier protein (R04963, EC 2.3.1.179). Catalysed by 3-oxoacyl-[acyl-carrier-protein] synthase II: QI450_17605.
* Dodecanoyl-[acyl-carrier protein] + Malonyl-[acyl-carrier protein] => 3-Oxotetradecanoyl-[acp]. Dodecanoyl-[acyl-carrier protein] + Malonyl-[acyl-carrier protein] <=> 3-Oxotetradecanoyl-[acp] + CO2 + Acyl-carrier protein (R04726, EC 2.3.1.179). Catalysed by 3-oxoacyl-[acyl-carrier-protein] synthase II: QI450_17605.
* Tetradecanoyl-[acp] + Malonyl-[acyl-carrier protein] => 3-Oxohexadecanoyl-[acp]. Tetradecanoyl-[acp] + Malonyl-[acyl-carrier protein] <=> 3-Oxohexadecanoyl-[acp] + CO2 + Acyl-carrier protein (R04968, EC 2.3.1.179). Catalysed by 3-oxoacyl-[acyl-carrier-protein] synthase II: QI450_17605.
* Hexadecanoic acid => Palmitoyl-CoA. ATP + Hexadecanoic acid + CoA <=> AMP + Palmitoyl-CoA + Diphosphate (R01280, EC 6.2.1.3). Catalysed by long-chain-fatty-acid---CoA ligase: QI450_02165, QI450_07720.
* Hexadecanoyl-[acp] => 3-Oxostearoyl-[acp]. Hexadecanoyl-[acp] + Malonyl-[acyl-carrier protein] <=> 3-Oxostearoyl-[acp] + Acyl-carrier protein + CO2 (R07762, EC 2.3.1.179). Catalysed by 3-oxoacyl-[acyl-carrier-protein] synthase II: QI450_17605.

Modules complete in this genome:
* beta-Oxidation, acyl-CoA synthesis (M00086)
